A KEGG organism pathway
Organism: Heyndrickxia coagulans 36D1 (Prokaryotes > Bacteria > Bacilli > Heyndrickxia)
Genes are placed on KEGG's reference pathway by orthology. The organism may not use every step.

[Reactions]
* 2-Hydroxy-2,4-pentadienoate => 4-Hydroxy-2-oxopentanoate. 2-Hydroxy-2,4-pentadienoate + H2O <=> 4-Hydroxy-2-oxopentanoate (R02601, EC 4.2.1.80). Catalysed by 2-keto-4-pentenoate hydratase: Bcoa_0268.
* 2-Hydroxymuconate <=> gamma-Oxalocrotonate (R03966, EC 5.3.2.6). Catalysed by 4-oxalocrotonate tautomerase: Bcoa_1411.

This pathway is Dioxin degradation - Heyndrickxia coagulans 36D1.
KEGG pathway bag00621
Class: Metabolism > Xenobiotics biodegradation and metabolism
